376_genome (pavan-kumar-s/community_modelling): peptidoglycan recycling II
Organism: an organism or community that the file does not name
8 reactions and 8 genes.

1. chitobiose N-acetylglucosaminohydrolase, EC 3.2.1.52, 3.2.1.29, 3.2.1.30
   H2O + Chitobiose → 2 N-Acetyl-D-glucosamine  (cytosol)
   Genes: NODE_1_482236_483801 or NODE_1_1658339_1657020 or NODE_2_813383_814720 or NODE_3_552089_550479 or NODE_4_445387_443789 or NODE_4_442772_441507 or NODE_5_340356_342002 or NODE_7_97802_96312

2. beta-D-Galactosyl-1,4-beta-D-glucosylceramide N-acetylhexosaminohydrolase, EC 3.2.1.52, 3.2.1.29, 3.2.1.30
   H2O + GA2 → LacCer + N-Acetyl-D-chondrosamine  (cytosol)
   Genes: NODE_1_482236_483801 or NODE_1_1658339_1657020 or NODE_2_813383_814720 or NODE_3_552089_550479 or NODE_4_445387_443789 or NODE_4_442772_441507 or NODE_5_340356_342002 or NODE_7_97802_96312

3. Trihexosylceramide N-acetylhexosaminohydrolase, EC 3.2.1.52, 3.2.1.29, 3.2.1.30
   H2O + Globoside → N-Acetyl-D-chondrosamine + Trihexosylceramide  (cytosol)
   Genes: NODE_1_482236_483801 or NODE_1_1658339_1657020 or NODE_2_813383_814720 or NODE_3_552089_550479 or NODE_4_445387_443789 or NODE_4_442772_441507 or NODE_5_340356_342002 or NODE_7_97802_96312

4. N-Acetyl-D-galactosaminyl-(N-acetylneuraminyl)-D-galactosyl-D- glucosylceramide N-acetylhexosaminohydrolase, EC 3.2.1.52, 3.2.1.29, 3.2.1.30
   H2O + GM2 → N-Acetyl-D-chondrosamine + GM3  (cytosol)
   Genes: NODE_1_482236_483801 or NODE_1_1658339_1657020 or NODE_2_813383_814720 or NODE_3_552089_550479 or NODE_4_445387_443789 or NODE_4_442772_441507 or NODE_5_340356_342002 or NODE_7_97802_96312

5. chitobiose N-acetylglucosaminohydrolase, EC 3.2.1.52, 3.2.1.29, 3.2.1.30
   H2O + Chitobiose → 2 N-Acetyl-beta-D-glucosamine  (cytosol)
   Genes: NODE_1_482236_483801 or NODE_1_1658339_1657020 or NODE_2_813383_814720 or NODE_3_552089_550479 or NODE_4_445387_443789 or NODE_4_442772_441507 or NODE_5_340356_342002 or NODE_7_97802_96312

6. beta-D-Galactosyl-1,4-beta-D-glucosylceramide N-acetylhexosaminohydrolase, EC 3.2.1.52, 3.2.1.29, 3.2.1.30
   H2O + GA2 → LacCer + N-Acetyl-beta-D-galactosamine  (cytosol)
   Genes: NODE_1_482236_483801 or NODE_1_1658339_1657020 or NODE_2_813383_814720 or NODE_3_552089_550479 or NODE_4_445387_443789 or NODE_4_442772_441507 or NODE_5_340356_342002 or NODE_7_97802_96312

7. Trihexosylceramide N-acetylhexosaminohydrolase, EC 3.2.1.52, 3.2.1.29, 3.2.1.30
   H2O + Globoside → Trihexosylceramide + N-Acetyl-beta-D-galactosamine  (cytosol)
   Genes: NODE_1_482236_483801 or NODE_1_1658339_1657020 or NODE_2_813383_814720 or NODE_3_552089_550479 or NODE_4_445387_443789 or NODE_4_442772_441507 or NODE_5_340356_342002 or NODE_7_97802_96312

8. N-Acetyl-D-galactosaminyl-(N-acetylneuraminyl)-D-galactosyl-D- glucosylceramide N-acetylhexosaminohydrolase, EC 3.2.1.52, 3.2.1.29, 3.2.1.30
   H2O + GM2 → GM3 + N-Acetyl-beta-D-galactosamine  (cytosol)
   Genes: NODE_1_482236_483801 or NODE_1_1658339_1657020 or NODE_2_813383_814720 or NODE_3_552089_550479 or NODE_4_445387_443789 or NODE_4_442772_441507 or NODE_5_340356_342002 or NODE_7_97802_96312

Genes: NODE_1_482236_483801, NODE_1_1658339_1657020, NODE_2_813383_814720, NODE_3_552089_550479, NODE_4_445387_443789, NODE_4_442772_441507, NODE_5_340356_342002, NODE_7_97802_96312